A KEGG organism pathway
Organism: Streptomyces gardneri (Prokaryotes > Bacteria > Actinomycetota > Streptomyces)
Projected from a reference pathway through KEGG orthologs, so not all of it need apply to this organism.

## Reaction sequence 1 (genes listed for only part of it)
(1) Palmitoyl-CoA => trans-Hexadec-2-enoyl-CoA. Palmitoyl-CoA + FAD <=> trans-Hexadec-2-enoyl-CoA + FADH2 (R01279, EC 1.3.8.7, 1.3.8.8). Catalysed by acyl-CoA dehydrogenase: H4W23_01500, H4W23_02095, H4W23_08385; long-chain-acyl-CoA dehydrogenase: H4W23_14805, H4W23_32545.
(2) trans-Hexadec-2-enoyl-CoA <=> (S)-3-Hydroxyhexadecanoyl-CoA. (S)-3-Hydroxyhexadecanoyl-CoA <=> trans-Hexadec-2-enoyl-CoA + H2O (R04738, EC 4.2.1.17). Catalysed by enoyl-CoA hydratase: H4W23_02185, H4W23_27915; 3-hydroxyacyl-CoA dehydrogenase / enoyl-CoA hydratase / 3-hydroxybutyryl-CoA epimerase: H4W23_32555.
(3) (S)-3-Hydroxyhexadecanoyl-CoA <=> 3-Oxopalmitoyl-CoA. (S)-3-Hydroxyhexadecanoyl-CoA + NAD+ <=> 3-Oxopalmitoyl-CoA + NADH + H+ (R04737, EC 1.1.1.35). Catalysed by 3-hydroxyacyl-CoA dehydrogenase / enoyl-CoA hydratase / 3-hydroxybutyryl-CoA epimerase: H4W23_32555.
(4) 3-Oxopalmitoyl-CoA <=> Tetradecanoyl-CoA + Acetyl-CoA. Tetradecanoyl-CoA + Acetyl-CoA <=> CoA + 3-Oxopalmitoyl-CoA (R03991, EC 2.3.1.16). Catalysed by acetyl-CoA acyltransferase: H4W23_06370, H4W23_11935, H4W23_30245.
(5) Tetradecanoyl-CoA => trans-Tetradec-2-enoyl-CoA. Tetradecanoyl-CoA + FAD <=> trans-Tetradec-2-enoyl-CoA + FADH2 (R03990, EC 1.3.8.7, 1.3.8.8). Catalysed by acyl-CoA dehydrogenase: H4W23_01500, H4W23_02095, H4W23_08385; long-chain-acyl-CoA dehydrogenase: H4W23_14805, H4W23_32545.
(6) trans-Tetradec-2-enoyl-CoA <=> (S)-3-Hydroxytetradecanoyl-CoA. (S)-3-Hydroxytetradecanoyl-CoA <=> trans-Tetradec-2-enoyl-CoA + H2O (R04740, EC 4.2.1.17). Catalysed by enoyl-CoA hydratase: H4W23_02185, H4W23_27915; 3-hydroxyacyl-CoA dehydrogenase / enoyl-CoA hydratase / 3-hydroxybutyryl-CoA epimerase: H4W23_32555.
(7) (S)-3-Hydroxytetradecanoyl-CoA <=> 3-Oxotetradecanoyl-CoA. (S)-3-Hydroxytetradecanoyl-CoA + NAD+ <=> 3-Oxotetradecanoyl-CoA + NADH (R04739, EC 1.1.1.35). Catalysed by 3-hydroxyacyl-CoA dehydrogenase / enoyl-CoA hydratase / 3-hydroxybutyryl-CoA epimerase: H4W23_32555.
(8) 3-Oxotetradecanoyl-CoA <=> Lauroyl-CoA + Acetyl-CoA. Lauroyl-CoA + Acetyl-CoA <=> CoA + 3-Oxotetradecanoyl-CoA (R03858, EC 2.3.1.16). Catalysed by acetyl-CoA acyltransferase: H4W23_06370, H4W23_11935, H4W23_30245.
(9) Lauroyl-CoA => 2-trans-Dodecenoyl-CoA. Lauroyl-CoA + FAD <=> 2-trans-Dodecenoyl-CoA + FADH2 (R03857, EC 1.3.8.7, 1.3.8.8). Catalysed by acyl-CoA dehydrogenase: H4W23_01500, H4W23_02095, H4W23_08385; long-chain-acyl-CoA dehydrogenase: H4W23_14805, H4W23_32545.
(10) 2-trans-Dodecenoyl-CoA <=> (S)-3-Hydroxydodecanoyl-CoA. (S)-3-Hydroxydodecanoyl-CoA <=> 2-trans-Dodecenoyl-CoA + H2O (R04170, EC 4.2.1.17). Catalysed by enoyl-CoA hydratase: H4W23_02185, H4W23_27915; 3-hydroxyacyl-CoA dehydrogenase / enoyl-CoA hydratase / 3-hydroxybutyryl-CoA epimerase: H4W23_32555.
(11) (S)-3-Hydroxydodecanoyl-CoA <=> 3-Oxododecanoyl-CoA. (S)-3-Hydroxydodecanoyl-CoA + NAD+ <=> 3-Oxododecanoyl-CoA + NADH + H+ (R04741, EC 1.1.1.35). Catalysed by 3-hydroxyacyl-CoA dehydrogenase / enoyl-CoA hydratase / 3-hydroxybutyryl-CoA epimerase: H4W23_32555.
(12) 3-Oxododecanoyl-CoA <=> Decanoyl-CoA + Acetyl-CoA. Decanoyl-CoA + Acetyl-CoA <=> CoA + 3-Oxododecanoyl-CoA (R04742, EC 2.3.1.16). Catalysed by acetyl-CoA acyltransferase: H4W23_06370, H4W23_11935, H4W23_30245.
(13) Decanoyl-CoA => trans-Dec-2-enoyl-CoA. Decanoyl-CoA + FAD <=> trans-Dec-2-enoyl-CoA + FADH2 (R04754, EC 1.3.8.7, 1.3.8.8). Catalysed by acyl-CoA dehydrogenase: H4W23_01500, H4W23_02095, H4W23_08385; long-chain-acyl-CoA dehydrogenase: H4W23_14805, H4W23_32545.
(14) trans-Dec-2-enoyl-CoA <=> (S)-Hydroxydecanoyl-CoA. (S)-Hydroxydecanoyl-CoA <=> trans-Dec-2-enoyl-CoA + H2O (R04744, EC 4.2.1.17). Catalysed by enoyl-CoA hydratase: H4W23_02185, H4W23_27915; 3-hydroxyacyl-CoA dehydrogenase / enoyl-CoA hydratase / 3-hydroxybutyryl-CoA epimerase: H4W23_32555.
(15) (S)-Hydroxydecanoyl-CoA <=> 3-Oxodecanoyl-CoA. Reaction R04743. No gene is listed for this step.
(16) 3-Oxodecanoyl-CoA <=> Octanoyl-CoA + Acetyl-CoA. Octanoyl-CoA + Acetyl-CoA <=> CoA + 3-Oxodecanoyl-CoA (R03778, EC 2.3.1.16). Catalysed by acetyl-CoA acyltransferase: H4W23_06370, H4W23_11935, H4W23_30245.
(17) Octanoyl-CoA => trans-Oct-2-enoyl-CoA. Octanoyl-CoA + FAD <=> trans-Oct-2-enoyl-CoA + FADH2 (R03777, EC 1.3.8.7, 1.3.8.8). Catalysed by acyl-CoA dehydrogenase: H4W23_01500, H4W23_02095, H4W23_08385; long-chain-acyl-CoA dehydrogenase: H4W23_14805, H4W23_32545.
(18) trans-Oct-2-enoyl-CoA <=> (S)-3-Hydroxyoctanoyl-CoA. (S)-3-Hydroxyoctanoyl-CoA <=> trans-Oct-2-enoyl-CoA + H2O (R04746, EC 4.2.1.17). Catalysed by enoyl-CoA hydratase: H4W23_02185, H4W23_27915; 3-hydroxyacyl-CoA dehydrogenase / enoyl-CoA hydratase / 3-hydroxybutyryl-CoA epimerase: H4W23_32555.
(19) (S)-3-Hydroxyoctanoyl-CoA <=> 3-Oxooctanoyl-CoA. (S)-3-Hydroxyoctanoyl-CoA + NAD+ <=> 3-Oxooctanoyl-CoA + NADH + H+ (R04745, EC 1.1.1.35). Catalysed by 3-hydroxyacyl-CoA dehydrogenase / enoyl-CoA hydratase / 3-hydroxybutyryl-CoA epimerase: H4W23_32555.
(20) 3-Oxooctanoyl-CoA <=> Hexanoyl-CoA + Acetyl-CoA. Hexanoyl-CoA + Acetyl-CoA <=> CoA + 3-Oxooctanoyl-CoA (R04747, EC 2.3.1.16). Catalysed by acetyl-CoA acyltransferase: H4W23_06370, H4W23_11935, H4W23_30245.
(21) Hexanoyl-CoA => trans-Hex-2-enoyl-CoA. Hexanoyl-CoA + FAD <=> trans-Hex-2-enoyl-CoA + FADH2 (R04751, EC 1.3.8.1, 1.3.8.7, 1.3.8.8). Catalysed by butyryl-CoA dehydrogenase: H4W23_02740; acyl-CoA dehydrogenase: H4W23_01500, H4W23_02095, H4W23_08385; long-chain-acyl-CoA dehydrogenase: H4W23_14805, H4W23_32545.
(22) trans-Hex-2-enoyl-CoA <=> (S)-Hydroxyhexanoyl-CoA. (S)-Hydroxyhexanoyl-CoA <=> trans-Hex-2-enoyl-CoA + H2O (R04749, EC 4.2.1.17). Catalysed by enoyl-CoA hydratase: H4W23_02185, H4W23_27915; 3-hydroxyacyl-CoA dehydrogenase / enoyl-CoA hydratase / 3-hydroxybutyryl-CoA epimerase: H4W23_32555.
(23) (S)-Hydroxyhexanoyl-CoA <=> 3-Oxohexanoyl-CoA. (S)-Hydroxyhexanoyl-CoA + NAD+ <=> 3-Oxohexanoyl-CoA + NADH + H+ (R04748, EC 1.1.1.35). Catalysed by 3-hydroxyacyl-CoA dehydrogenase / enoyl-CoA hydratase / 3-hydroxybutyryl-CoA epimerase: H4W23_32555.
(24) 3-Oxohexanoyl-CoA <=> Butanoyl-CoA + Acetyl-CoA. Acetyl-CoA + Butanoyl-CoA <=> CoA + 3-Oxohexanoyl-CoA (R01177, EC 2.3.1.16, 2.3.1.9). Catalysed by acetyl-CoA C-acetyltransferase: H4W23_03710, H4W23_12110, H4W23_16325, H4W23_27590, H4W23_32550, H4W23_38450; acetyl-CoA acyltransferase: H4W23_06370, H4W23_11935, H4W23_30245.
(25) Butanoyl-CoA <=> Crotonoyl-CoA. Butanoyl-CoA + FAD <=> FADH2 + Crotonoyl-CoA (R01175, EC 1.3.8.1, 1.3.8.7). Catalysed by butyryl-CoA dehydrogenase: H4W23_02740; acyl-CoA dehydrogenase: H4W23_01500, H4W23_02095, H4W23_08385.
(26) Crotonoyl-CoA <=> (S)-3-Hydroxybutanoyl-CoA. (S)-3-Hydroxybutanoyl-CoA <=> Crotonoyl-CoA + H2O (R03026, EC 4.2.1.17). Catalysed by enoyl-CoA hydratase: H4W23_02185, H4W23_27915; 3-hydroxyacyl-CoA dehydrogenase / enoyl-CoA hydratase / 3-hydroxybutyryl-CoA epimerase: H4W23_32555.
(27) (S)-3-Hydroxybutanoyl-CoA <=> Acetoacetyl-CoA. (S)-3-Hydroxybutanoyl-CoA + NAD+ <=> Acetoacetyl-CoA + NADH + H+ (R01975, EC 1.1.1.35). Catalysed by 3-hydroxyacyl-CoA dehydrogenase / enoyl-CoA hydratase / 3-hydroxybutyryl-CoA epimerase: H4W23_32555.
(28) Acetoacetyl-CoA <=> Acetyl-CoA. 2 Acetyl-CoA <=> CoA + Acetoacetyl-CoA (R00238, EC 2.3.1.16, 2.3.1.9). Catalysed by acetyl-CoA C-acetyltransferase: H4W23_03710, H4W23_12110, H4W23_16325, H4W23_27590, H4W23_32550, H4W23_38450; acetyl-CoA acyltransferase: H4W23_06370, H4W23_11935, H4W23_30245.

## Reaction sequence 2 (genes listed for only part of it)
(1) Acetyl-CoA => Malonyl-CoA. ATP + Acetyl-CoA + HCO3- <=> ADP + Orthophosphate + Malonyl-CoA (R00742, EC 6.4.1.2). Catalysed by acetyl-CoA/propionyl-CoA/long-chain acyl-CoA carboxylase, biotin carboxylase, biotin carboxyl carrier protein: H4W23_25330.
(2) Malonyl-CoA => Malonyl-[acyl-carrier protein]. Malonyl-CoA + Acyl-carrier protein <=> CoA + Malonyl-[acyl-carrier protein] (R01626, EC 2.3.1.39). Catalysed by [acyl-carrier-protein] S-malonyltransferase: H4W23_12400.
(3) From the substrate of step 1: Acetyl-CoA => Acetyl-[acyl-carrier protein]. Reaction R01624. No gene is listed for this step.
(4) Acetyl-[acyl-carrier protein] + Malonyl-[acyl-carrier protein] => Acetoacetyl-[acp]. Acetyl-[acyl-carrier protein] + Malonyl-[acyl-carrier protein] <=> Acetoacetyl-[acp] + CO2 + Acyl-carrier protein (R04355, EC 2.3.1.179). Catalysed by 3-oxoacyl-[acyl-carrier-protein] synthase II: fabF (H4W23_12415), H4W23_31655.
  Alternative to steps 3-4: Acetyl-CoA + Malonyl-[acyl-carrier protein] => Acetoacetyl-[acp]. Acetyl-CoA + Malonyl-[acyl-carrier protein] <=> Acetoacetyl-[acp] + CoA + CO2 (R10707, EC 2.3.1.180). Catalysed by 3-oxoacyl-[acyl-carrier-protein] synthase III: H4W23_11580, H4W23_11625, H4W23_11755, H4W23_12405, H4W23_18540, H4W23_32260.

## Further reactions
  Acetoacetyl-[acp] => (3R)-3-Hydroxybutanoyl-[acyl-carrier protein]. (3R)-3-Hydroxybutanoyl-[acyl-carrier protein] + NADP+ <=> Acetoacetyl-[acp] + NADPH + H+ (R04533, EC 1.1.1.100). Catalysed by 3-oxoacyl-[acyl-carrier protein] reductase: H4W23_03905, fabG (H4W23_06460), fabG (H4W23_09170), H4W23_09295, H4W23_12540, H4W23_17100, H4W23_29255, H4W23_31005, H4W23_31565, H4W23_38440.
  Butyryl-[acp] + Malonyl-[acyl-carrier protein] => 3-Oxohexanoyl-[acp]. Butyryl-[acp] + Malonyl-[acyl-carrier protein] <=> 3-Oxohexanoyl-[acp] + CO2 + Acyl-carrier protein (R04952, EC 2.3.1.179). Catalysed by 3-oxoacyl-[acyl-carrier-protein] synthase II: fabF, H4W23_31655.
  3-Oxohexanoyl-[acp] => (3R)-3-Hydroxyhexanoyl-[acyl-carrier protein]. (3R)-3-Hydroxyhexanoyl-[acyl-carrier protein] + NADP+ <=> 3-Oxohexanoyl-[acp] + NADPH + H+ (R04953, EC 1.1.1.100). Catalysed by 3-oxoacyl-[acyl-carrier protein] reductase: H4W23_03905, fabG, H4W23_09295, H4W23_12540, H4W23_17100, H4W23_29255, H4W23_31005, H4W23_31565, H4W23_38440.
  Hexanoyl-[acp] + Malonyl-[acyl-carrier protein] => 3-Oxooctanoyl-[acp]. Hexanoyl-[acp] + Malonyl-[acyl-carrier protein] <=> 3-Oxooctanoyl-[acp] + CO2 + Acyl-carrier protein (R04957, EC 2.3.1.179). Catalysed by 3-oxoacyl-[acyl-carrier-protein] synthase II: fabF, H4W23_31655.
  3-Oxooctanoyl-[acp] => (3R)-3-Hydroxyoctanoyl-[acyl-carrier protein]. (3R)-3-Hydroxyoctanoyl-[acyl-carrier protein] + NADP+ <=> 3-Oxooctanoyl-[acp] + NADPH + H+ (R04536, EC 1.1.1.100). Catalysed by 3-oxoacyl-[acyl-carrier protein] reductase: H4W23_03905, fabG, H4W23_09295, H4W23_12540, H4W23_17100, H4W23_29255, H4W23_31005, H4W23_31565, H4W23_38440.
  Octanoyl-[acp] + Malonyl-[acyl-carrier protein] => 3-Oxodecanoyl-[acp]. Octanoyl-[acp] + Malonyl-[acyl-carrier protein] <=> 3-Oxodecanoyl-[acp] + CO2 + Acyl-carrier protein (R04960, EC 2.3.1.179). Catalysed by 3-oxoacyl-[acyl-carrier-protein] synthase II: fabF, H4W23_31655.
  3-Oxodecanoyl-[acp] => (3R)-3-Hydroxydecanoyl-[acyl-carrier protein]. (3R)-3-Hydroxydecanoyl-[acyl-carrier protein] + NADP+ <=> 3-Oxodecanoyl-[acp] + NADPH (R04534, EC 1.1.1.100). Catalysed by 3-oxoacyl-[acyl-carrier protein] reductase: H4W23_03905, fabG, H4W23_09295, H4W23_12540, H4W23_17100, H4W23_29255, H4W23_31005, H4W23_31565, H4W23_38440.
  Decanoyl-[acp] + Malonyl-[acyl-carrier protein] => 3-Oxododecanoyl-[acp]. Decanoyl-[acp] + Malonyl-[acyl-carrier protein] <=> 3-Oxododecanoyl-[acp] + CO2 + Acyl-carrier protein (R04963, EC 2.3.1.179). Catalysed by 3-oxoacyl-[acyl-carrier-protein] synthase II: fabF, H4W23_31655.
  3-Oxododecanoyl-[acp] => (3R)-3-Hydroxydodecanoyl-[acyl-carrier protein]. (3R)-3-Hydroxydodecanoyl-[acyl-carrier protein] + NADP+ <=> 3-Oxododecanoyl-[acp] + NADPH + H+ (R04964, EC 1.1.1.100). Catalysed by 3-oxoacyl-[acyl-carrier protein] reductase: H4W23_03905, fabG, H4W23_09295, H4W23_12540, H4W23_17100, H4W23_29255, H4W23_31005, H4W23_31565, H4W23_38440.
  Dodecanoyl-[acyl-carrier protein] + Malonyl-[acyl-carrier protein] => 3-Oxotetradecanoyl-[acp]. Dodecanoyl-[acyl-carrier protein] + Malonyl-[acyl-carrier protein] <=> 3-Oxotetradecanoyl-[acp] + CO2 + Acyl-carrier protein (R04726, EC 2.3.1.179). Catalysed by 3-oxoacyl-[acyl-carrier-protein] synthase II: fabF, H4W23_31655.
  3-Oxotetradecanoyl-[acp] => (3R)-3-Hydroxytetradecanoyl-[acyl-carrier protein]. (3R)-3-Hydroxytetradecanoyl-[acyl-carrier protein] + NADP+ <=> 3-Oxotetradecanoyl-[acp] + NADPH + H+ (R04566, EC 1.1.1.100). Catalysed by 3-oxoacyl-[acyl-carrier protein] reductase: H4W23_03905, fabG, H4W23_09295, H4W23_12540, H4W23_17100, H4W23_29255, H4W23_31005, H4W23_31565, H4W23_38440.
  Tetradecanoyl-[acp] + Malonyl-[acyl-carrier protein] => 3-Oxohexadecanoyl-[acp]. Tetradecanoyl-[acp] + Malonyl-[acyl-carrier protein] <=> 3-Oxohexadecanoyl-[acp] + CO2 + Acyl-carrier protein (R04968, EC 2.3.1.179). Catalysed by 3-oxoacyl-[acyl-carrier-protein] synthase II: fabF, H4W23_31655.
  3-Oxohexadecanoyl-[acp] => (3R)-3-Hydroxypalmitoyl-[acyl-carrier protein]. (3R)-3-Hydroxypalmitoyl-[acyl-carrier protein] + NADP+ <=> 3-Oxohexadecanoyl-[acp] + NADPH + H+ (R04543, EC 1.1.1.100). Catalysed by 3-oxoacyl-[acyl-carrier protein] reductase: H4W23_03905, fabG, H4W23_09295, H4W23_12540, H4W23_17100, H4W23_29255, H4W23_31005, H4W23_31565, H4W23_38440.
  Hexadecanoic acid => Palmitoyl-CoA. ATP + Hexadecanoic acid + CoA <=> AMP + Palmitoyl-CoA + Diphosphate (R01280, EC 6.2.1.3). Catalysed by long-chain-fatty-acid---CoA ligase: H4W23_02110, H4W23_03810, H4W23_06280, H4W23_10785, H4W23_11695, H4W23_13820, H4W23_17550, H4W23_32220, H4W23_37085.
  Hexadecanoyl-[acp] => 3-Oxostearoyl-[acp]. Hexadecanoyl-[acp] + Malonyl-[acyl-carrier protein] <=> 3-Oxostearoyl-[acp] + Acyl-carrier protein + CO2 (R07762, EC 2.3.1.179). Catalysed by 3-oxoacyl-[acyl-carrier-protein] synthase II: fabF, H4W23_31655.
  3-Oxostearoyl-[acp] => (3R)-3-Hydroxyoctadecanoyl-[acyl-carrier protein]. 3-Oxostearoyl-[acp] + NADPH + H+ <=> (3R)-3-Hydroxyoctadecanoyl-[acyl-carrier protein] + NADP+ (R07763, EC 1.1.1.100). Catalysed by 3-oxoacyl-[acyl-carrier protein] reductase: H4W23_03905, fabG, H4W23_09295, H4W23_12540, H4W23_17100, H4W23_29255, H4W23_31005, H4W23_31565, H4W23_38440.
  Links Octadecanoyl-[acyl-carrier protein] and Oleoyl-[acyl-carrier protein]. Octadecanoyl-[acyl-carrier protein] + 2 Reduced ferredoxin + Oxygen + 2 H+ <=> Oleoyl-[acyl-carrier protein] + 2 Oxidized ferredoxin + 2 H2O (R03370, EC 1.14.19.2). Catalysed by acyl-[acyl-carrier protein] desaturase: H4W23_32480.
  Links Stearoyl-CoA and Oleoyl-CoA. Stearoyl-CoA + 2 Ferrocytochrome b5 + Oxygen + 2 H+ <=> Oleoyl-CoA + 2 Ferricytochrome b5 + 2 H2O (R02222, EC 1.14.19.1). Catalysed by stearoyl-CoA desaturase (Delta-9 desaturase): H4W23_16680.
  Links Stearoyl-CoA and Oleoyl-CoA. Stearoyl-CoA + NADPH + H+ + Oxygen <=> Oleoyl-CoA + NADP+ + 2 H2O (R12048, EC 1.14.19.-). Catalysed by NADPH-dependent stearoyl-CoA 9-desaturase: H4W23_00620; stearoyl-CoA 9-desaturase NADPH oxidoreductase: H4W23_00615.

Name of this pathway: Fatty acid metabolism - Streptomyces gardneri
KEGG pathway sgx01212
Class: Pathway map

## Modules complete in this genome
  beta-Oxidation, acyl-CoA synthesis (M00086)
  beta-Oxidation (M00087)
